Cardiolipin Biosynthesis CL(i-13:0/a-13:0/18:2(9Z,11Z)/i-15:0)[rac] (SMP0357491)

Organism: Homo sapiens
Category: Metabolite Pathway / Metabolic

Reactions among these elements
1. Dihydroxyacetone phosphate + NADH => Glycerol 3-phosphate + NAD; catalysed by Glycerol-3-phosphate dehydrogenase [NAD(+)], cytoplasmic (GPD1)
2. Isotridecanoyl-CoA + Glycerol 3-phosphate => Coenzyme A + LysoPA(i-13:0/0:0); catalysed by Glycerol-3-phosphate acyltransferase (GPAM)
3. LysoPA(i-13:0/0:0) + Anteisotridecanoyl-CoA => PA(i-13:0/a-13:0) + Coenzyme A; catalysed by 1-Acyl-sn-glycerol-3-phosphate acyltransferase epsilon (AGPAT5)
4. Cytidine triphosphate + PA(i-13:0/a-13:0) => Pyrophosphate + CDP-DG(i-13:0/a-13:0); catalysed by Phosphatidate cytidylyltransferase 2 (CDS2)
5. CDP-DG(i-13:0/a-13:0) + Glycerol 3-phosphate => PGP(i-13:0/a-13:0) + Cytidine monophosphate; catalysed by CDP-diacylglycerol--glycerol-3-phosphate 3-phosphatidyltransferase, mitochondrial (PGS1)

Proteins
Glycerol-3-phosphate dehydrogenase [NAD(+)], cytoplasmic (GPD1, P21695); 1-Acyl-sn-glycerol-3-phosphate acyltransferase epsilon (AGPAT5, Q9NUQ2); Phosphatidate cytidylyltransferase 2 (CDS2, O95674); CDP-diacylglycerol--glycerol-3-phosphate 3-phosphatidyltransferase, mitochondrial (PGS1, Q32NB8); Phosphatidylglycerophosphatase and protein-tyrosine phosphatase 1 (PTPMT1, Q8WUK0); Cardiolipin synthase (CRLS1, Q9UJA2); Glycerol-3-phosphate acyltransferase

Genes in the diagram
GPAM

Metabolites
Anteisotridecanoyl-CoA; CDP-DG(18:2(9Z,11Z)/i-15:0); CDP-DG(i-13:0/a-13:0); Coenzyme A; Cytidine monophosphate; Cytidine triphosphate; Dihydroxyacetone phosphate; Glycerol 3-phosphate; Hydrogen Ion; Isotridecanoyl-CoA; LysoPA(i-13:0/0:0); NAD; NADH; PA(i-13:0/a-13:0); PG(16:0/16:0); PGP(i-13:0/a-13:0); Phosphate; Pyrophosphate; Water

Description
Cardiolipin (CL) is an important component of the inner mitochondrial membrane where it constitutes about 20% of the total lipid composition. It is essential for the optimal function of numerous enzymes that are involved in mitochondrial energy metabolism (Wikipedia). Cardiolipin biosynthesis occurs mainly in the mitochondria, but there also exists an alternative synthesis route for CDP-diacylglycerol that takes place in the endoplasmic reticulum. This second route may supplement this pathway. All membrane-localized enzymes are coloured dark green in the image. First, dihydroxyacetone phosphate (or glycerone phosphate) from glycolysis is used by the cytosolic enzyme glycerol-3-phosphate dehydrogenase [NAD(+)] to synthesize sn-glycerol 3-phosphate. Second, the mitochondrial outer membrane enzyme glycerol-3-phosphate acyltransferase esterifies an acyl-group to the sn-1 position of sn-glycerol 3-phosphate to form 1-acyl-sn-glycerol 3-phosphate (lysophosphatidic acid or LPA). Third, the enzyme 1-acyl-sn-glycerol-3-phosphate acyltransferase converts LPA into phosphatidic acid (PA or 1,2-diacyl-sn-glycerol 3-phosphate) by esterifying an acyl-group to the sn-2 position of the glycerol backbone. PA is then transferred to the inner mitochondrial membrane to continue cardiolipin synthesis. Fourth, magnesium-dependent phosphatidate cytidylyltransferase catalyzes the conversion of PA into CDP-diacylglycerol. Fifth, CDP-diacylglycerol--glycerol-3-phosphate 3-phosphatidyltransferase synthesizes phosphatidylglycerophosphate (PGP). Sixth, phosphatidylglycerophosphatase and protein-tyrosine phosphatase dephosphorylates PGP to form phosphatidylglycerol (PG). Last, cardiolipin synthase catalyzes the synthesis of cardiolipin by transferring a phosphatidyl group from a second CDP-diacylglycerol to PG. It requires a divalent metal cation cofactor.

References
PMID 16678169, PMID 21173190, PMID 22409430, PMID 18238778, PMID 24549054, PMID 7772607, PMID 14702039, PMID 17974005